Nitrogen cycle - Pelodictyon phaeoclathratiforme
KEGG pathway pph01310
Organism: Pelodictyon phaeoclathratiforme (Prokaryotes > Bacteria > Chlorobiota > Pelodictyon)
The steps and any description are KEGG's general ones. This genome's genes are matched to them by orthology.
Class: Pathway map

This map is essentially the same as map00910 Nitrogen metabolism, but an emphasis here is how chemical compounds are transformed as a biogeochemical cycle and how different microorganisms are involved in specific transformation processes represented by KEGG module M numbers. They include: nitrogen fixation of converting atmospheric nitrogen to ammonia by diazotrophs, such as Rhizobium and Klebsiella, nitrification or oxidation of ammonia to nitrite and nitrate by denitrifying bacteria, such as Nitrosospira, denitrification or reduction of nitrate ultimately to molecular nitrogen by denitrifying bacteria, such as Pseudomonas, dissimilatory nitrate reduction from nitrate to ammonia by many bacteria including Enterobacteria, and annamox or anaerobic ammonium oxidation for conversion of nitrite and ammonium ion directly to molecular nitrogen by certain Planctomycetota. In the nitrogen cycle, eukaryotes are involved only in the energy-consuming assimilatory nitrate reduction. More details of organism groups responsible for each transformation step can be viewed from Taxonomy mapping.

## Reactions
- Nitrogen => Ammonia. 16 ATP + Nitrogen + 8 Reduced ferredoxin + 8 H+ + 16 H2O <=> 16 Orthophosphate + 16 ADP + 8 Oxidized ferredoxin + 2 Ammonia + Hydrogen (R05185, EC 1.18.6.1). Catalysed by nitrogenase molybdenum-iron protein alpha chain: Ppha_1952; nitrogenase iron protein NifH: Ppha_1949; nitrogenase molybdenum-iron protein beta chain: Ppha_1953.

## Modules complete in this genome
- Nitrogen fixation, nitrogen => ammonia (M00175)
